model (SysBioChalmers/EnzymeConstrained_humanModels): Estrogen metabolism
Organism: Homo sapiens
58 reactions and 67 genes.

1. Unspecific Monooxygenase (HMR_2029), EC 1.14.14.1
   2 H+ + O2 + testosterone => 19-hydroxytestosterone + H2O  (cytosol)
   Genes: CYP3A43 or CYP2D6 or CYP3A5 or CYP2C18 or CYP2E1 or CYP2J2 or CYP19A1 or CYP1B1 or CYP2C9 or CYP2C8 or CYP1A1 or CYP1A2 or CYP4B1 or CYP2U1 or CYP3A4 or CYP3A7 or CYP2C19 or CYP2S1 or CYP4F11 or CYP4Z1 or CYP4F12 or CYP4X1 or CYP4F8 or CYP2B6 or CYP2F1 or CYP2A13 or CYP2A7 or CYP2A6

2. HMR_2030, EC 1.14.14.1
   19-hydroxytestosterone + 2 H+ + O2 => 19-oxo-testosterone + 2 H2O  (cytosol)
   Genes: CYP3A43 or CYP2D6 or CYP3A5 or CYP2C18 or CYP2E1 or CYP2J2 or CYP19A1 or CYP1B1 or CYP2C9 or CYP2C8 or CYP1A1 or CYP1A2 or CYP4B1 or CYP2U1 or CYP3A4 or CYP3A7 or CYP2C19 or CYP2S1 or CYP4F11 or CYP4Z1 or CYP4F12 or CYP4X1 or CYP4F8 or CYP2B6 or CYP2F1 or CYP2A13 or CYP2A7 or CYP2A6

3. HMR_2031, EC 1.14.14.1
   19-oxo-testosterone + 2 H+ + O2 => estradiol-17beta + formate + H2O  (cytosol)
   Genes: CYP3A43 or CYP2D6 or CYP3A5 or CYP2C18 or CYP2E1 or CYP2J2 or CYP19A1 or CYP1B1 or CYP2C9 or CYP2C8 or CYP1A1 or CYP1A2 or CYP4B1 or CYP2U1 or CYP3A4 or CYP3A7 or CYP2C19 or CYP2S1 or CYP4F11 or CYP4Z1 or CYP4F12 or CYP4X1 or CYP4F8 or CYP2B6 or CYP2F1 or CYP2A13 or CYP2A7 or CYP2A6

4. HMR_2042, EC 1.14.14.1
   estradiol-17beta + H+ + NADPH + O2 => 2-hydroxyestradiol-17beta + H2O + NADP+  (cytosol)
   Genes: CYP3A43 or CYP2D6 or CYP3A5 or CYP2C18 or CYP2E1 or CYP2J2 or CYP19A1 or CYP1B1 or CYP2C9 or CYP2C8 or CYP1A1 or CYP1A2 or CYP4B1 or CYP2U1 or CYP3A4 or CYP3A7 or CYP2C19 or CYP2S1 or CYP4F11 or CYP4Z1 or CYP4F12 or CYP4X1 or CYP4F8 or CYP2B6 or CYP2F1 or CYP2A13 or CYP2A7 or CYP2A6
   Evidence: PMID 9380738

5. HMR_2044, EC 2.1.1.6
   2-hydroxy-3-methoxy-17beta-estradiol + H+ + SAH <=> 2-hydroxyestradiol-17beta + SAM  (cytosol)
   Genes: COMT or LRRC51
   Evidence: PMID 9380738, 11559542

6. HMR_2045, EC 2.1.1.6
   2-hydroxyestradiol-17beta + SAM <=> 2-methoxyestradiol-17beta + H+ + SAH  (cytosol)
   Genes: COMT or LRRC51
   Evidence: PMID 11559542

7. HMR_2099, EC 1.11.1.7, 1.11.1.8, 1.11.2.2
   17beta-estradiol-2,3-semiquinone + 2 H+ + H2O <=> 2-hydroxyestradiol-17beta + H2O2  (cytosol)
   Genes: MPO or TPO or PRDX6 or EPX or LPO

8. HMR_2046, EC 1.14.13.67
   estradiol-17beta + H+ + NADPH + O2 => 4-hydroxy-17beta-estradiol + H2O + NADP+  (cytosol)
   Genes: CYP3A4
   Evidence: PMID 1449532, 9380738

9. HMR_2048, EC 2.1.1.6
   4-hydroxy-17beta-estradiol + SAM <=> 4-methoxy-17beta-estradiol + H+ + SAH  (cytosol)
   Genes: COMT or LRRC51
   Evidence: PMID 9380738, 11559542

10. Peroxidase (HMR_2088), EC 1.11.1.7, 1.11.1.8, 1.11.2.2
   17beta-estradiol-3,4-semiquinone + 2 H2O <=> 4-hydroxy-17beta-estradiol + H2O2  (cytosol)
   Genes: MPO or TPO or PRDX6 or EPX or LPO

11. HMR_2032, EC 1.14.14.1
   4-androstene-3,17-dione + 2 H+ + O2 => 19-hydroxyandrostenedione + H2O  (cytosol)
   Genes: CYP3A43 or CYP2D6 or CYP3A5 or CYP2C18 or CYP2E1 or CYP2J2 or CYP19A1 or CYP1B1 or CYP2C9 or CYP2C8 or CYP1A1 or CYP1A2 or CYP4B1 or CYP2U1 or CYP3A4 or CYP3A7 or CYP2C19 or CYP2S1 or CYP4F11 or CYP4Z1 or CYP4F12 or CYP4X1 or CYP4F8 or CYP2B6 or CYP2F1 or CYP2A13 or CYP2A7 or CYP2A6

12. HMR_2033, EC 1.14.14.1
   19-hydroxyandrostenedione + 2 H+ + O2 => 19-oxoandrostenedione + 2 H2O  (cytosol)
   Genes: CYP3A43 or CYP2D6 or CYP3A5 or CYP2C18 or CYP2E1 or CYP2J2 or CYP19A1 or CYP1B1 or CYP2C9 or CYP2C8 or CYP1A1 or CYP1A2 or CYP4B1 or CYP2U1 or CYP3A4 or CYP3A7 or CYP2C19 or CYP2S1 or CYP4F11 or CYP4Z1 or CYP4F12 or CYP4X1 or CYP4F8 or CYP2B6 or CYP2F1 or CYP2A13 or CYP2A7 or CYP2A6

13. HMR_2034, EC 1.14.14.1
   19-oxoandrostenedione + 2 H+ + O2 => estrone + formate + H2O  (cytosol)
   Genes: CYP3A43 or CYP2D6 or CYP3A5 or CYP2C18 or CYP2E1 or CYP2J2 or CYP19A1 or CYP1B1 or CYP2C9 or CYP2C8 or CYP1A1 or CYP1A2 or CYP4B1 or CYP2U1 or CYP3A4 or CYP3A7 or CYP2C19 or CYP2S1 or CYP4F11 or CYP4Z1 or CYP4F12 or CYP4X1 or CYP4F8 or CYP2B6 or CYP2F1 or CYP2A13 or CYP2A7 or CYP2A6

14. HMR_2036, EC 1.1.1.62
   estrone + H+ + NADPH => estradiol-17beta + NADP+  (cytosol)
   Genes: HSD17B6 or HSD17B2 or HSD17B1 or HSD17B7 or HSD17B12 or HSD17B11 or HSD17B8
   Evidence: PMID 19027824

15. HMR_2037, EC 2.8.2.4
   estrone + PAPS => estrone 3-sulfate + PAP  (cytosol)
   Genes: SULT1E1

16. HMR_2038, EC 3.1.6.1, 3.1.6.2
   estrone 3-sulfate + H2O => estrone + H+ + sulfate  (cytosol)
   Genes: ARSD or STS or ARSL

17. HMR_2049, EC 1.14.13.67
   estrone + H+ + NADPH + O2 => 4-hydroxyestrone + H2O + NADP+  (cytosol)
   Genes: CYP3A4
   Evidence: PMID 9380738, 1449532

18. HMR_2052, EC 2.1.1.6
   4-hydroxyestrone + SAM <=> 4-methoxyestrone + H+ + SAH  (cytosol)
   Genes: COMT or LRRC51
   Evidence: PMID 9380738, 11559542

19. HMR_2076, EC 1.11.1.7, 1.11.1.8, 1.11.2.2
   4-hydroxyestrone + H2O2 <=> estrone-3,4-semiquinone + 2 H+ + H2O  (cytosol)
   Genes: MPO or TPO or PRDX6 or EPX or LPO

20. HMR_2053, EC 1.14.14.1
   estrone + H+ + NADPH + O2 => 16alpha-hydroxyestrone + H2O + NADP+  (cytosol)
   Genes: CYP3A43 or CYP2D6 or CYP3A5 or CYP2C18 or CYP2E1 or CYP2J2 or CYP19A1 or CYP1B1 or CYP2C9 or CYP2C8 or CYP1A1 or CYP1A2 or CYP4B1 or CYP2U1 or CYP3A4 or CYP3A7 or CYP2C19 or CYP2S1 or CYP4F11 or CYP4Z1 or CYP4F12 or CYP4X1 or CYP4F8 or CYP2B6 or CYP2F1 or CYP2A13 or CYP2A7 or CYP2A6
   Evidence: PMID 12038704, 10337002

21. HMR_2055, EC 1.14.13.67
   estrone + H+ + NADPH + O2 => 2-hydroxyestrone + H2O + NADP+  (cytosol)
   Genes: CYP3A4
   Evidence: PMID 9380738, 1449532

22. HMR_2058, EC 2.1.1.6
   2-hydroxyestrone + SAM <=> 2-methoxyestrone + H+ + SAH  (cytosol)
   Genes: COMT or LRRC51
   Evidence: PMID 11559542, 9380738

23. HMR_2060, EC 2.1.1.6
   2-hydroxy-3-methoxyestrone + H+ + SAH <=> 2-hydroxyestrone + SAM  (cytosol)
   Genes: COMT or LRRC51
   Evidence: PMID 9380738, 11559542

24. HMR_2061, EC 1.11.1.7, 1.11.1.8, 1.11.2.2
   2-hydroxyestrone + H2O2 <=> estrone-2,3-semiquinone + 2 H+ + H2O  (cytosol)
   Genes: MPO or TPO or PRDX6 or EPX or LPO

25. HMR_2043, EC 1.14.14.1
   estradiol-17beta + H+ + NADPH + O2 => 2-hydroxyestradiol-17beta + H2O + NADP+  (endoplasmic reticulum)
   Genes: CYP3A43 or CYP2D6 or CYP3A5 or CYP2C18 or CYP2E1 or CYP2J2 or CYP19A1 or CYP1B1 or CYP2C9 or CYP2C8 or CYP1A1 or CYP1A2 or CYP4B1 or CYP2U1 or CYP3A4 or CYP3A7 or CYP2C19 or CYP2S1 or CYP4F11 or CYP4Z1 or CYP4F12 or CYP4X1 or CYP4F8 or CYP2B6 or CYP2F1 or CYP2A13 or CYP2A7 or CYP2A6
   Evidence: PMID 9380738

26. HMR_2047, EC 1.14.13.67
   estradiol-17beta + H+ + NADPH + O2 => 4-hydroxy-17beta-estradiol + H2O + NADP+  (endoplasmic reticulum)
   Genes: CYP3A4
   Evidence: PMID 1449532, 9380738

27. HMR_2051, EC 1.14.13.67
   estrone + H+ + NADPH + O2 => 4-hydroxyestrone + H2O + NADP+  (endoplasmic reticulum)
   Genes: CYP3A4
   Evidence: PMID 9380738, 1449532

28. HMR_2078, EC 1.11.1.7, 1.11.1.8, 1.11.2.2
   4-hydroxyestrone + H2O2 <=> estrone-3,4-semiquinone + 2 H+ + H2O  (endoplasmic reticulum)
   Genes: MPO or TPO or PRDX6 or EPX or LPO

29. HMR_2054, EC 1.14.14.1
   estrone + H+ + NADPH + O2 => 16alpha-hydroxyestrone + H2O + NADP+  (endoplasmic reticulum)
   Genes: CYP3A43 or CYP2D6 or CYP3A5 or CYP2C18 or CYP2E1 or CYP2J2 or CYP19A1 or CYP1B1 or CYP2C9 or CYP2C8 or CYP1A1 or CYP1A2 or CYP4B1 or CYP2U1 or CYP3A4 or CYP3A7 or CYP2C19 or CYP2S1 or CYP4F11 or CYP4Z1 or CYP4F12 or CYP4X1 or CYP4F8 or CYP2B6 or CYP2F1 or CYP2A13 or CYP2A7 or CYP2A6
   Evidence: PMID 12038704, 10337002

30. HMR_2057, EC 1.14.13.67
   estrone + H+ + NADPH + O2 => 2-hydroxyestrone + H2O + NADP+  (endoplasmic reticulum)
   Genes: CYP3A4
   Evidence: PMID 9380738, 1449532

31. HMR_2059, EC 2.1.1.6
   2-hydroxyestrone + SAM <=> 2-methoxyestrone + H+ + SAH  (endoplasmic reticulum)
   Genes: COMT or LRRC51
   Evidence: PMID 11559542, 9380738

32. HMR_2063, EC 1.11.1.7, 1.11.1.8, 1.11.2.2
   2-hydroxyestrone + H2O2 <=> estrone-2,3-semiquinone + 2 H+ + H2O  (endoplasmic reticulum)
   Genes: MPO or TPO or PRDX6 or EPX or LPO

33. HMR_2068, EC 2.5.1.18
   2-hydroxyestrone-1-S-glutathione <=> estrone-2,3-quinone + GSH  (cytosol)
   Genes: MGST1 or GSTO2 or GSTP1 or MGST2 or GSTT2 or GSTZ1 or GSTT2B or GSTM1 or GSTM5 or GSTM3 or MGST3 or GSTO1 or HPGDS or GSTM4 or GSTA4 or GSTA3 or GSTA5 or GSTK1 or GSTM2 or GSTA1 or GSTA2
   Evidence: PMID 9380738, 12119004

34. HMR_2072, EC 2.5.1.18
   2-hydroxyestrone-4-S-glutathione <=> estrone-2,3-quinone + GSH  (cytosol)
   Genes: MGST1 or GSTO2 or GSTP1 or MGST2 or GSTT2 or GSTZ1 or GSTT2B or GSTM1 or GSTM5 or GSTM3 or MGST3 or GSTO1 or HPGDS or GSTM4 or GSTA4 or GSTA3 or GSTA5 or GSTK1 or GSTM2 or GSTA1 or GSTA2
   Evidence: PMID 9380738

35. HMR_2083, EC 2.5.1.18
   4-hydroxyestrone-2-S-glutathione <=> estrone-3,4-quinone + GSH  (cytosol)
   Genes: MGST1 or GSTO2 or GSTP1 or MGST2 or GSTT2 or GSTZ1 or GSTT2B or GSTM1 or GSTM5 or GSTM3 or MGST3 or GSTO1 or HPGDS or GSTM4 or GSTA4 or GSTA3 or GSTA5 or GSTK1 or GSTM2 or GSTA1 or GSTA2
   Evidence: PMID 9380738, 12119004

36. HMR_2095, EC 2.5.1.18
   17beta-estradiol-3,4-quinone + GSH <=> 4-hydroxy-17beta-estradiol-2-S-glutathione  (cytosol)
   Genes: MGST1 or GSTO2 or GSTP1 or MGST2 or GSTT2 or GSTZ1 or GSTT2B or GSTM1 or GSTM5 or GSTM3 or MGST3 or GSTO1 or HPGDS or GSTM4 or GSTA4 or GSTA3 or GSTA5 or GSTK1 or GSTM2 or GSTA1 or GSTA2
   Evidence: PMID 12119004, 9380738

37. HMR_2106, EC 2.5.1.18
   17beta-estradiol-2,3-quinone + GSH <=> 2-hydroxy-17beta-estradiol-4-S-glutathione  (cytosol)
   Genes: MGST1 or GSTO2 or GSTP1 or MGST2 or GSTT2 or GSTZ1 or GSTT2B or GSTM1 or GSTM5 or GSTM3 or MGST3 or GSTO1 or HPGDS or GSTM4 or GSTA4 or GSTA3 or GSTA5 or GSTK1 or GSTM2 or GSTA1 or GSTA2
   Evidence: PMID 9705753

38. HMR_2110, EC 2.5.1.18
   17beta-estradiol-2,3-quinone + GSH <=> 2-hydroxy-17beta-estradiol-1-S-glutathione  (cytosol)
   Genes: MGST1 or GSTO2 or GSTP1 or MGST2 or GSTT2 or GSTZ1 or GSTT2B or GSTM1 or GSTM5 or GSTM3 or MGST3 or GSTO1 or HPGDS or GSTM4 or GSTA4 or GSTA3 or GSTA5 or GSTK1 or GSTM2 or GSTA1 or GSTA2
   Evidence: PMID 9380738

39. HMR_2069, EC 2.5.1.18
   2-hydroxyestrone-1-S-glutathione <=> estrone-2,3-quinone + GSH  (mitochondria)
   Genes: MGST1 or GSTO2 or GSTP1 or MGST2 or GSTT2 or GSTZ1 or GSTT2B or GSTM1 or GSTM5 or GSTM3 or MGST3 or GSTO1 or HPGDS or GSTM4 or GSTA4 or GSTA3 or GSTA5 or GSTK1 or GSTM2 or GSTA1 or GSTA2
   Evidence: PMID 9380738, 12119004

40. HMR_2073, EC 2.5.1.18
   2-hydroxyestrone-4-S-glutathione <=> estrone-2,3-quinone + GSH  (mitochondria)
   Genes: MGST1 or GSTO2 or GSTP1 or MGST2 or GSTT2 or GSTZ1 or GSTT2B or GSTM1 or GSTM5 or GSTM3 or MGST3 or GSTO1 or HPGDS or GSTM4 or GSTA4 or GSTA3 or GSTA5 or GSTK1 or GSTM2 or GSTA1 or GSTA2
   Evidence: PMID 9380738

41. HMR_2084, EC 2.5.1.18
   4-hydroxyestrone-2-S-glutathione <=> estrone-3,4-quinone + GSH  (mitochondria)
   Genes: MGST1 or GSTO2 or GSTP1 or MGST2 or GSTT2 or GSTZ1 or GSTT2B or GSTM1 or GSTM5 or GSTM3 or MGST3 or GSTO1 or HPGDS or GSTM4 or GSTA4 or GSTA3 or GSTA5 or GSTK1 or GSTM2 or GSTA1 or GSTA2
   Evidence: PMID 9380738, 12119004

42. HMR_2096, EC 2.5.1.18
   17beta-estradiol-3,4-quinone + GSH <=> 4-hydroxy-17beta-estradiol-2-S-glutathione  (mitochondria)
   Genes: MGST1 or GSTO2 or GSTP1 or MGST2 or GSTT2 or GSTZ1 or GSTT2B or GSTM1 or GSTM5 or GSTM3 or MGST3 or GSTO1 or HPGDS or GSTM4 or GSTA4 or GSTA3 or GSTA5 or GSTK1 or GSTM2 or GSTA1 or GSTA2
   Evidence: PMID 12119004, 9380738

43. HMR_2107, EC 2.5.1.18
   17beta-estradiol-2,3-quinone + GSH <=> 2-hydroxy-17beta-estradiol-4-S-glutathione  (mitochondria)
   Genes: MGST1 or GSTO2 or GSTP1 or MGST2 or GSTT2 or GSTZ1 or GSTT2B or GSTM1 or GSTM5 or GSTM3 or MGST3 or GSTO1 or HPGDS or GSTM4 or GSTA4 or GSTA3 or GSTA5 or GSTK1 or GSTM2 or GSTA1 or GSTA2
   Evidence: PMID 9705753

44. HMR_2111, EC 2.5.1.18
   17beta-estradiol-2,3-quinone + GSH <=> 2-hydroxy-17beta-estradiol-1-S-glutathione  (mitochondria)
   Genes: MGST1 or GSTO2 or GSTP1 or MGST2 or GSTT2 or GSTZ1 or GSTT2B or GSTM1 or GSTM5 or GSTM3 or MGST3 or GSTO1 or HPGDS or GSTM4 or GSTA4 or GSTA3 or GSTA5 or GSTK1 or GSTM2 or GSTA1 or GSTA2
   Evidence: PMID 9380738

45. HMR_2070, EC 2.5.1.18
   2-hydroxyestrone-1-S-glutathione <=> estrone-2,3-quinone + GSH  (endoplasmic reticulum)
   Genes: MGST1 or GSTO2 or GSTP1 or MGST2 or GSTT2 or GSTZ1 or GSTT2B or GSTM1 or GSTM5 or GSTM3 or MGST3 or GSTO1 or HPGDS or GSTM4 or GSTA4 or GSTA3 or GSTA5 or GSTK1 or GSTM2 or GSTA1 or GSTA2
   Evidence: PMID 9380738, 12119004

46. HMR_2074, EC 2.5.1.18
   2-hydroxyestrone-4-S-glutathione <=> estrone-2,3-quinone + GSH  (endoplasmic reticulum)
   Genes: MGST1 or GSTO2 or GSTP1 or MGST2 or GSTT2 or GSTZ1 or GSTT2B or GSTM1 or GSTM5 or GSTM3 or MGST3 or GSTO1 or HPGDS or GSTM4 or GSTA4 or GSTA3 or GSTA5 or GSTK1 or GSTM2 or GSTA1 or GSTA2
   Evidence: PMID 9380738

47. HMR_2085, EC 2.5.1.18
   4-hydroxyestrone-2-S-glutathione <=> estrone-3,4-quinone + GSH  (endoplasmic reticulum)
   Genes: MGST1 or GSTO2 or GSTP1 or MGST2 or GSTT2 or GSTZ1 or GSTT2B or GSTM1 or GSTM5 or GSTM3 or MGST3 or GSTO1 or HPGDS or GSTM4 or GSTA4 or GSTA3 or GSTA5 or GSTK1 or GSTM2 or GSTA1 or GSTA2
   Evidence: PMID 9380738, 12119004

48. HMR_2097, EC 2.5.1.18
   17beta-estradiol-3,4-quinone + GSH <=> 4-hydroxy-17beta-estradiol-2-S-glutathione  (endoplasmic reticulum)
   Genes: MGST1 or GSTO2 or GSTP1 or MGST2 or GSTT2 or GSTZ1 or GSTT2B or GSTM1 or GSTM5 or GSTM3 or MGST3 or GSTO1 or HPGDS or GSTM4 or GSTA4 or GSTA3 or GSTA5 or GSTK1 or GSTM2 or GSTA1 or GSTA2
   Evidence: PMID 12119004, 9380738

49. HMR_2108, EC 2.5.1.18
   17beta-estradiol-2,3-quinone + GSH <=> 2-hydroxy-17beta-estradiol-4-S-glutathione  (endoplasmic reticulum)
   Genes: MGST1 or GSTO2 or GSTP1 or MGST2 or GSTT2 or GSTZ1 or GSTT2B or GSTM1 or GSTM5 or GSTM3 or MGST3 or GSTO1 or HPGDS or GSTM4 or GSTA4 or GSTA3 or GSTA5 or GSTK1 or GSTM2 or GSTA1 or GSTA2
   Evidence: PMID 9705753

50. HMR_2112, EC 2.5.1.18
   17beta-estradiol-2,3-quinone + GSH <=> 2-hydroxy-17beta-estradiol-1-S-glutathione  (endoplasmic reticulum)
   Genes: MGST1 or GSTO2 or GSTP1 or MGST2 or GSTT2 or GSTZ1 or GSTT2B or GSTM1 or GSTM5 or GSTM3 or MGST3 or GSTO1 or HPGDS or GSTM4 or GSTA4 or GSTA3 or GSTA5 or GSTK1 or GSTM2 or GSTA1 or GSTA2
   Evidence: PMID 9380738

51. HMR_2071, EC 2.5.1.18
   2-hydroxyestrone-1-S-glutathione <=> estrone-2,3-quinone + GSH  (peroxisome)
   Genes: MGST1 or GSTO2 or GSTP1 or MGST2 or GSTT2 or GSTZ1 or GSTT2B or GSTM1 or GSTM5 or GSTM3 or MGST3 or GSTO1 or HPGDS or GSTM4 or GSTA4 or GSTA3 or GSTA5 or GSTK1 or GSTM2 or GSTA1 or GSTA2
   Evidence: PMID 9380738, 12119004

52. HMR_2075, EC 2.5.1.18
   2-hydroxyestrone-4-S-glutathione <=> estrone-2,3-quinone + GSH  (peroxisome)
   Genes: MGST1 or GSTO2 or GSTP1 or MGST2 or GSTT2 or GSTZ1 or GSTT2B or GSTM1 or GSTM5 or GSTM3 or MGST3 or GSTO1 or HPGDS or GSTM4 or GSTA4 or GSTA3 or GSTA5 or GSTK1 or GSTM2 or GSTA1 or GSTA2
   Evidence: PMID 9380738

53. HMR_2086, EC 2.5.1.18
   4-hydroxyestrone-2-S-glutathione <=> estrone-3,4-quinone + GSH  (peroxisome)
   Genes: MGST1 or GSTO2 or GSTP1 or MGST2 or GSTT2 or GSTZ1 or GSTT2B or GSTM1 or GSTM5 or GSTM3 or MGST3 or GSTO1 or HPGDS or GSTM4 or GSTA4 or GSTA3 or GSTA5 or GSTK1 or GSTM2 or GSTA1 or GSTA2
   Evidence: PMID 9380738, 12119004

54. HMR_2098, EC 2.5.1.18
   17beta-estradiol-3,4-quinone + GSH <=> 4-hydroxy-17beta-estradiol-2-S-glutathione  (peroxisome)
   Genes: MGST1 or GSTO2 or GSTP1 or MGST2 or GSTT2 or GSTZ1 or GSTT2B or GSTM1 or GSTM5 or GSTM3 or MGST3 or GSTO1 or HPGDS or GSTM4 or GSTA4 or GSTA3 or GSTA5 or GSTK1 or GSTM2 or GSTA1 or GSTA2
   Evidence: PMID 12119004, 9380738

55. HMR_2109, EC 2.5.1.18
   17beta-estradiol-2,3-quinone + GSH <=> 2-hydroxy-17beta-estradiol-4-S-glutathione  (peroxisome)
   Genes: MGST1 or GSTO2 or GSTP1 or MGST2 or GSTT2 or GSTZ1 or GSTT2B or GSTM1 or GSTM5 or GSTM3 or MGST3 or GSTO1 or HPGDS or GSTM4 or GSTA4 or GSTA3 or GSTA5 or GSTK1 or GSTM2 or GSTA1 or GSTA2
   Evidence: PMID 9705753

56. HMR_2113, EC 2.5.1.18
   17beta-estradiol-2,3-quinone + GSH <=> 2-hydroxy-17beta-estradiol-1-S-glutathione  (peroxisome)
   Genes: MGST1 or GSTO2 or GSTP1 or MGST2 or GSTT2 or GSTZ1 or GSTT2B or GSTM1 or GSTM5 or GSTM3 or MGST3 or GSTO1 or HPGDS or GSTM4 or GSTA4 or GSTA3 or GSTA5 or GSTK1 or GSTM2 or GSTA1 or GSTA2
   Evidence: PMID 9380738

57. Peroxidase (HMR_2089), EC 1.11.1.7, 1.11.1.8, 1.11.2.2
   17beta-estradiol-3,4-semiquinone + 2 H2O <=> 4-hydroxy-17beta-estradiol + H2O2  (lysosome)
   Genes: MPO or TPO or PRDX6 or EPX or LPO

58. HMR_2100, EC 1.11.1.7, 1.11.1.8, 1.11.2.2
   17beta-estradiol-2,3-semiquinone + 2 H+ + H2O <=> 2-hydroxyestradiol-17beta + H2O2  (lysosome)
   Genes: MPO or TPO or PRDX6 or EPX or LPO